EMBL GEMs Hungatella hathewayi WAL 18680: Reactions with no subsystem
Organism: Hungatella hathewayi WAL 18680
13 reactions and 16 genes.

- NAD+ + 1-Propanol ⇌ H+ + NADH + Propanal in the cytosol. Alcohol dehydrogenase (propanol) (EC 1.1.1.202), encoded by WP_006780038.1 or WP_006783023.1.
- (S)-2-Acetolactate + H+ + NADPH → (R)-2,3-Dihydroxy-3-methylbutanoate + NADP+ in the cytosol. Acetohydroxy acid isomeroreductase (EC 1.1.1.86), encoded by WP_006780764.1.
- H+ + NADH + O2 → Hydrogen peroxide + NAD+ in the cytosol. NADH oxidase (EC 1.6.3.3), encoded by WP_006782423.1 and WP_006782424.1.
- 3-Phospho-D-glycerate ⇌ D-Glycerate 2-phosphate in the cytosol. Phosphoglycerate mutase (EC 5.4.2.12), encoded by WP_006780367.1.
- 2 Reduced glutathione + S-Sulfo-L-cysteine ⇌ L-Cysteine + Oxidized glutathione + H+ + Sulfite in the cytosol. SCYSSL, no gene assigned.
- L-Cysteine + H+ + NADPH → L-Alanine + Hydrogen sulfide + NADP+ in the cytosol. Cysteine lyase (nadph), encoded by WP_006781260.1.
- 0.000215957 10-Formyltetrahydrofolate + 0.497466 L-Alanine + 0.000215957 S-Adenosyl-L-methionine + 0.286451 L-Arginine + 0.233442 L-Asparagine + 0.233442 L-Aspartate + 52.4155 ATP + 0.00504062 Calcium + 0.00504062 Chloride + 0.000557809 CoA + 9.68419e-05 Co2+ + 0.129292 CTP + 0.000686609 Cu2+ + 0.0886878 L-Cysteine + 0.0253397 DATP + 0.0261638 DCTP + 0.0261638 DGTP + 0.0253397 DTTP + 0.000215957 FAD + 0.00650293 Fe2+ + 0.00756142 Fe3+ + 0.254849 L-Glutamine + 0.254849 L-Glutamate + 0.59329 Glycine + 0.208303 GTP + 47.0666 H2O + 0.0917461 L-Histidine + 0.281354 L-Isoleucine + 0.189029 Potassium + 0.436303 L-Leucine + 0.332324 L-Lysine + 0.148832 L-Methionine + 0.00840103 Magnesium + 0.000215957 5,10-Methylenetetrahydrofolate + 0.000669178 Mn2+ + 9.68419e-05 Menaquinol 8 + 0.00177318 NAD+ + 0.000432883 NADP+ + 0.179414 L-Phenylalanine + 0.214074 L-Proline + 0.000215957 Pyridoxal 5'-phosphate + 0.000215957 Riboflavin + 0.208977 L-Serine + 0.004201 Sulfate + 0.000215957 5,6,7,8-Tetrahydrofolate + 0.000215957 Thiamine diphosphate + 0.245675 L-Threonine + 0.0550478 L-Tryptophan + 0.133541 L-Tyrosine + 0.0968419 Undecaprenyl-diphospho-N-acetylmuramoyl-(N-acetylglucosamine)-L-ala-D-glu-meso-2,6-diaminopimeloyl-D-ala-D-ala + 0.139553 UTP + 0.409798 L-Valine + 0.000330231 Zinc → 52.2462 ADP + 52.2462 H+ + 52.242 Phosphate + 0.749462 Diphosphate in the cytosol. Biomass reaction, no gene assigned.
- 8 H+ + Sulfite + 3 Ferredoxin (reduced form 4:2) → 3 H2O + Hydrogen sulfide + 3 Ferredoxin (oxidized form 4:2) in the cytosol. Sulfite reductase (ferredoxin dependent), encoded by WP_006779085.1 and WP_006779086.1.
- H2O + Carbon monoxide + Ferredoxin (oxidized form 4:2) → CO2 + 2 H+ + Ferredoxin (reduced form 4:2) in the cytosol. Carbon monoxide dehydrogenase / acetyl-CoA synthase 2, encoded by WP_006780515.1 and WP_006780516.1 and WP_006780517.1.
- H+ + NADH + 2 NADP+ + Ferredoxin (reduced form 4:2) → NAD+ + 2 NADPH + Ferredoxin (oxidized form 4:2) in the cytosol. Ferredoxin : nadp reductase, encoded by WP_006781385.1.
- CoA + Pyruvate + Ferredoxin (oxidized form 4:2) ⇌ Acetyl-CoA + CO2 + H+ + Ferredoxin (reduced form 4:2) in the cytosol. Pyruvate synthase, encoded by WP_006779727.1.
- L-Glutamate + Mercaptopyruvate → 2-Oxoglutarate + L-Cysteine in the cytosol. Cysteine transaminase irreversible (EC 2.6.1.3), encoded by WP_006778634.1.
- LL-2,6-Diaminoheptanedioate + 2-Oxoglutarate → L-Glutamate + H+ + H2O + 2,3,4,5-Tetrahydrodipicolinate in the cytosol. LL-diaminopimelate aminotransferase (EC 2.6.1.83), encoded by WP_006779506.1.